Cardiolipin Biosynthesis CL(12:0/i-13:0/a-15:0/16:0) (SMP0620188)

Organism: Rattus norvegicus
Category: Metabolite Pathway / Metabolic
Propagated by homology from SMP0193303

Description:
Cardiolipin (CL) is an important component of the inner mitochondrial membrane where it constitutes about 20% of the total lipid composition. It is essential for the optimal function of numerous enzymes that are involved in mitochondrial energy metabolism (Wikipedia). Cardiolipin biosynthesis occurs mainly in the mitochondria, but there also exists an alternative synthesis route for CDP-diacylglycerol that takes place in the endoplasmic reticulum. This second route may supplement this pathway. All membrane-localized enzymes are coloured dark green in the image. First, dihydroxyacetone phosphate (or glycerone phosphate) from glycolysis is used by the cytosolic enzyme glycerol-3-phosphate dehydrogenase [NAD(+)] to synthesize sn-glycerol 3-phosphate. Second, the mitochondrial outer membrane enzyme glycerol-3-phosphate acyltransferase esterifies an acyl-group to the sn-1 position of sn-glycerol 3-phosphate to form 1-acyl-sn-glycerol 3-phosphate (lysophosphatidic acid or LPA). Third, the enzyme 1-acyl-sn-glycerol-3-phosphate acyltransferase converts LPA into phosphatidic acid (PA or 1,2-diacyl-sn-glycerol 3-phosphate) by esterifying an acyl-group to the sn-2 position of the glycerol backbone. PA is then transferred to the inner mitochondrial membrane to continue cardiolipin synthesis. Fourth, magnesium-dependent phosphatidate cytidylyltransferase catalyzes the conversion of PA into CDP-diacylglycerol. Fifth, CDP-diacylglycerol--glycerol-3-phosphate 3-phosphatidyltransferase synthesizes phosphatidylglycerophosphate (PGP). Sixth, phosphatidylglycerophosphatase and protein-tyrosine phosphatase dephosphorylates PGP to form phosphatidylglycerol (PG). Last, cardiolipin synthase catalyzes the synthesis of cardiolipin by transferring a phosphatidyl group from a second CDP-diacylglycerol to PG. It requires a divalent metal cation cofactor.

References:
PMID 15057822, PMID 22673903, PMID 15489334, PMID 15632090